blankName (saracardoso/Metabolic_Models): Glycolysis / Gluconeogenesis
Organism: Homo sapiens
40 reactions and 81 genes.

1. MAR03905, EC 1.1.1.1, 1.1.1.71
   ethanol + NAD+ → acetaldehyde + H+ + NADH  (cytosol)
   Genes: ADHFE1 or ADH6 or PTGR3 or ADH1A or ADH7 or ADH1B or ADH5 or ADH4 or ADH1C
   Evidence: PMID 10868354, 12491384, 12818203, 14674758, 15289102, 15299346, 15327949, 15682493, 15713978
   Rhea 25291, 25290; KEGG R00754; MetaNetX MNXR95725 Closed in the default model.

2. MAR04283, EC 1.2.1.5
   acetaldehyde + H2O + NADP+ → acetate + 2 H+ + NADPH  (cytosol)
   Genes: ALDH3B1 or ALDH3A1 or ALDH3B2 or ALDH1A3
   Evidence: PMID 16411662, 2060039, 7779080, 8155713, 8605195, 9228057
   Rhea 25299, 25298; KEGG R00711; MetaNetX MNXR95750 Closed in the default model.

3. MAR04097, EC 6.2.1.1
   acetate + ATP + CoA → acetyl-CoA + AMP + PPi  (cytosol)
   Genes: ACSS2
   Evidence: PMID 10843999, 11150295, 2884217, 4737256, 5995
   Rhea 23177, 23176; KEGG R00235; MetaNetX MNXR95413 Closed in the default model.

4. MAR04133, EC 6.2.1.1
   acetate + ATP + H+ → acetyl adenylate + PPi  (cytosol)
   Genes: ACSS2
   Evidence: PMID 10843999, 14086739, 238571, 2901103
   KEGG R00316; MetaNetX MNXR105307 Closed in the default model.

5. MAR04108, EC 6.2.1.1
   acetyl adenylate + CoA → acetyl-CoA + AMP + H+  (cytosol)
   Genes: ACSS2
   Evidence: PMID 10843999, 14086739, 238571, 2901103
   KEGG R00236; MetaNetX MNXR105304 Closed in the default model.

6. MAR03907, EC 1.1.1.2
   ethanol + NADP+ → acetaldehyde + H+ + NADPH  (cytosol)
   Genes: AKR1A1
   KEGG R00746; MetaNetX MNXR95726

7. MAR04137, EC 1.2.4.1, 2.3.1.12, 1.8.1.4, 1.2.1.51
   CoA + NAD+ + pyruvate → acetyl-CoA + CO2 + NADH  (mitochondria)
   Genes: DLD and PDHX and (PDHA1 or PDHA2) and DLAT and PDHB
   Evidence: PMID 11079566, 2643922, 8548923, 2249846
   Rhea 28043, 28042; KEGG R00209; MetaNetX MNXR102425 Closed in the default model.

8. MAR04281, EC 1.1.1.27
   H+ + NADH + pyruvate ⇌ L-lactate + NAD+  (peroxisome)
   Genes: LDHB or LDHA or UEVLD or LDHC or LDHAL6A or LDHAL6B
   Evidence: PMID 12042361, 17045662, 7449128, 9927705
   KEGG R00703; MetaNetX MNXR101040

9. MAR08357, EC 1.2.1.3
   acetaldehyde + H2O + NAD+ → acetate + 2 H+ + NADH  (mitochondria)
   Genes: ALDH3A2 or ALDH2 or ALDH1B1 or ALDH9A1 or ALDH7A1
   Rhea 25295, 25294; KEGG R00710; MetaNetX MNXR106570, MNXR95749 Closed in the default model.

10. MAR04099, EC 6.2.1.1
   acetate + ATP + CoA → acetyl-CoA + AMP + PPi  (mitochondria)
   Genes: ACSS3 or ACSS1
   Evidence: PMID 10843999, 11150295, 2884217, 4737256, 5995
   Rhea 23177, 23176; KEGG R00235; MetaNetX MNXR95413 Closed in the default model.

11. MAR04360, EC 1.2.1.49
   H2O + methylglyoxal + NADP+ → 2 H+ + NADPH + pyruvate  (cytosol)
   Genes: PTGR3
   Evidence: PMID 20958, 4383524, 4391087, 6014, 7107625, 7107626, 7144586, 7763257, 7993370
   KEGG R00205; MetaNetX MNXR95787

12. MAR04388, EC 1.1.1.27
   H+ + NADH + pyruvate → L-lactate + NAD+  (cytosol)
   Genes: LDHB or LDHA or UEVLD or LDHC or LDHAL6A or LDHAL6B
   Evidence: PMID 12042361, 17045662, 7449128, 9927705
   KEGG R00703; MetaNetX MNXR101040 Closed in the default model.

13. MAR04363, EC 4.2.1.11
   2-phospho-D-glycerate ⇌ H2O + PEP  (cytosol)
   Genes: ENO1 or ENO3 or ENO2
   Evidence: PMID 3536714, 7357031
   KEGG R00658; MetaNetX MNXR97932

14. MAR04358, EC 2.7.1.40
   ADP + H+ + PEP → ATP + pyruvate  (cytosol)
   Genes: PKM or TMEM54 or PKLR or HCN3
   Evidence: PMID 1009117, 7154942
   Rhea 18159, 18157; KEGG R00200; MetaNetX MNXR103371 Closed in the default model.

15. MAR04365, EC 5.4.2.11
   2-phospho-D-glycerate ⇌ 3-phospho-D-glycerate  (cytosol)
   Genes: PGAM2 or PGAM1 or BPGM or PGAM4
   Evidence: PMID 2840859, 6322090, 9688259
   KEGG R01518; MetaNetX MNXR102547

16. MAR04368, EC 2.7.2.3
   1,3-bisphospho-D-glycerate + ADP ⇌ 3-phospho-D-glycerate + ATP  (cytosol)
   Genes: CRISP3 or PGK1 or MIA3 or PGK2
   Evidence: PMID 367367, 4203909
   KEGG R01512; MetaNetX MNXR102538

17. MAR04370, EC 3.6.1.7
   1,3-bisphospho-D-glycerate + H2O → 3-phospho-D-glycerate + H+ + Pi  (cytosol)
   Genes: ACYP1 or ACYP2
   KEGG R01515; MetaNetX MNXR95410 Closed in the default model.

18. MAR04371, EC 5.4.2.1, 5.4.2.4
   1,3-bisphospho-D-glycerate → 2,3-bisphospho-D-glycerate + H+  (cytosol)
   Genes: PGAM2 or PGAM1 or BPGM or PGAM4
   KEGG R01662; MetaNetX MNXR107112

19. MAR04372, EC 3.1.3.13
   2,3-bisphospho-D-glycerate + H2O → 3-phospho-D-glycerate + Pi  (cytosol)
   Genes: BPGM
   KEGG R01516; MetaNetX MNXR107035 Closed in the default model.

20. MAR04373, EC 1.2.1.12
   1,3-bisphospho-D-glycerate + H+ + NADH ⇌ GAP + NAD+ + Pi  (cytosol)
   Genes: GAPDHS or GAPDH
   Evidence: PMID 12027953, 14993695, 3370218, 7144574
   KEGG R01061; MetaNetX MNXR100040

21. MAR04375, EC 4.1.2.13
   DHAP + GAP → fructose-1,6-bisphosphate  (cytosol)
   Genes: ALDOC or ALDOB or ALDOA or LOC112694756
   Evidence: PMID 10641038, 10797566, 12417303, 12676688, 1392515, 2752067
   KEGG R01068; MetaNetX MNXR99459 Closed in the default model.

22. MAR04377, EC 3.1.3.11
   fructose-1,6-bisphosphate + H2O → fructose-6-phosphate + Pi  (cytosol)
   Genes: FBP2 or FBP1
   Evidence: PMID 15295071, 214743, 3032541
   KEGG R00762; MetaNetX MNXR106670, MNXR99465 Closed in the default model.

23. MAR04379, EC 2.7.1.11
   ATP + fructose-6-phosphate → ADP + fructose-1,6-bisphosphate + H+  (cytosol)
   Genes: PFKP or PFKL or PFKM
   Evidence: PMID 12049998, 5667967
   KEGG R00756; MetaNetX MNXR102507, MNXR106666 Closed in the default model.

24. MAR04301, EC 2.7.1.11
   fructose-6-phosphate + UTP → fructose-1,6-bisphosphate + H+ + UDP  (cytosol)
   Genes: PFKP or PFKL or PFKM or CFAP410
   Evidence: PMID 11945275, 4276999
   KEGG R00769; MetaNetX MNXR105312, MNXR106676 Closed in the default model.

25. MAR04381, EC 5.3.1.9
   fructose-6-phosphate ⇌ glucose-6-phosphate  (cytosol)
   Genes: GPI
   Evidence: PMID 2272676, 2843500
   KEGG R00771; MetaNetX MNXR102535, MNXR106678

26. MAR04396, EC 5.4.2.2, 5.4.2.5, 5.4.2.6, 5.2.2.2
   glucose-1-phosphate ⇌ glucose-6-phosphate  (cytosol)
   Genes: PGM1 or PGM5 or PGM2
   Evidence: PMID 600270
   KEGG R08639; MetaNetX MNXR102528, MNXR102548

27. MAR07748, EC 5.3.1.9
   beta-D-glucose-6-phosphate ⇌ glucose-6-phosphate  (cytosol)
   Genes: GPI
   KEGG R02739; MetaNetX MNXR99911

28. MAR07749, EC 5.3.1.9
   beta-D-glucose-6-phosphate ⇌ fructose-6-phosphate  (cytosol)
   Genes: GPI
   KEGG R03321; MetaNetX MNXR99910

29. MAR04391, EC 5.3.1.1
   DHAP ⇌ GAP  (cytosol)
   Genes: TPI1
   Evidence: PMID 1168838, 15262334, 15522269, 1959537, 2339591
   KEGG R01015; MetaNetX MNXR104918

30. MAR04521, EC 3.1.3.9
   glucose-6-phosphate + H2O → glucose + Pi  (endoplasmic reticulum)
   Genes: G6PC1 or G6PC3 or G6PC2
   Evidence: PMID 12101013, 12485600, 1662952, 6291517, 6321405, 6935637
   KEGG R00303; MetaNetX MNXR99912 Closed in the default model.

31. MAR06410, EC 1.2.4.1
   H+ + lipoamide + pyruvate → CO2 + S-acetyldihydrolipoamide  (mitochondria)
   Genes: (PDHA1 and PDHB) or (PDHA2 and PDHB)
   Evidence: PMID 18032470, 2323578, 2748588
   KEGG R01699; MetaNetX MNXR102427, MNXR107129 Closed in the default model.

32. MAR06412, EC 2.3.1.12
   CoA + S-acetyldihydrolipoamide → acetyl-CoA + dihydrolipoamide  (mitochondria)
   Genes: (DLD and PDHA1 and DLAT and PDHB) or (DLD and DLAT and PDHA2 and PDHB)
   Evidence: PMID 12108679, 14741190
   KEGG R02569; MetaNetX MNXR102430, MNXR107584 Closed in the default model.

33. MAR07745, EC 5.1.3.3
   beta-D-glucose ⇌ glucose  (cytosol)
   Genes: GALM
   KEGG R01602; MetaNetX MNXR107082

34. MAR04394, EC 2.7.1.1, 2.7.1.2, 2.7.1.147
   ATP + glucose → ADP + glucose-6-phosphate + H+  (cytosol)
   Genes: GCK or HKDC1 or HK1 or ADPGK or HK2 or HK3
   Evidence: PMID 16906315, 7061426, 7150652, 8717435
   KEGG R00299; MetaNetX MNXR100612 Closed in the default model.

35. MAR07746, EC 2.7.1.1, 2.7.1.2
   ATP + beta-D-glucose → ADP + beta-D-glucose-6-phosphate + H+  (cytosol)
   Genes: GCK or HKDC1 or HK1 or HK2 or HK3
   KEGG R01600; MetaNetX MNXR107081 Closed in the default model.

36. MAR07747, EC 2.7.1.147
   ADP + beta-D-glucose → AMP + beta-D-glucose-6-phosphate + H+  (cytosol)
   Genes: ADPGK
   KEGG R09086; MetaNetX MNXR112530

37. MAR08360, EC 1.11.1.6
   ethanol + H2O2 → acetaldehyde + 2 H2O  (peroxisome)
   Genes: CAT
   MetaNetX MNXR96461 Closed in the default model.

38. MAR08757
   ethanol + H+ + NADPH + O2 → acetaldehyde + 2 H2O + NADP+  (cytosol)
   Genes: CYP2E1
   MetaNetX MNXR97980 Closed in the default model.

39. Glycerol-3-Phosphate Dehydrogenase (FAD), Mitochondrial (MAR01169), EC 1.1.99.5
   FAD [mitochondria] + sn-glycerol-3-phosphate [cytosol] → DHAP [cytosol] + FADH2 [mitochondria]
   Genes: GPD2
   Evidence: PMID 11385633, 8549872
   MetaNetX MNXR99878 Closed in the default model.

40. MAR04355, EC 4.1.2.13
   DHAP + erythrose-4-phosphate → sedoheptulose-1,7-bisphosphate  (cytosol)
   Genes: ALDOC or ALDOB or ALDOA or LOC112694756
   Evidence: PMID 10214945, 2198022, 4052378, 4084320, 6952783
   KEGG R01829; MetaNetX MNXR105337, MNXR99461 Closed in the default model.

Genes: ADHFE1, ADH6, PTGR3, ADH1A, ADH7, ADH1B, ADH5, ADH4, ADH1C, AKR1A1, ACSS2, ACSS3, ACSS1, DLD, PDHX, PDHA1, PDHA2, DLAT, PDHB, LDHB, LDHA, UEVLD, LDHC, LDHAL6A, LDHAL6B, ALDH3B1, ALDH3A1, ALDH3B2, ALDH1A3, ALDH3A2, ALDH2, ALDH1B1, ALDH9A1, ALDH7A1, PFKP, PFKL, PFKM, CFAP410, ALDOC, ALDOB, ALDOA, LOC112694756, PKM, TMEM54, PKLR, HCN3, ENO1, ENO3, ENO2, PGAM2, PGAM1, BPGM, PGAM4, CRISP3, PGK1, MIA3, PGK2, ACYP1, ACYP2, GAPDHS, GAPDH, FBP2, FBP1, GPI, TPI1, GCK, HKDC1, HK1, ADPGK, HK2, HK3, PGM1, PGM5, PGM2, G6PC1, G6PC3, G6PC2, GALM, CAT, CYP2E1, GPD2